One subsystem of 1211813.139 (emmamglass/ProbioticsAndWomensHealth), a genome-scale metabolic model of Alistipes ihumii AP11: 5 reactions and 9 genes.
The model file names no subsystems; reactions are grouped by the subsystem or pathway that their identifiers have in BiGG, VMH, KEGG or MetaCyc, so a group may be only a fragment of its pathway.
Gene identifiers with a prefix, such as mzi:HWN40_01995, appear to be sequence matches in KEGG and can belong to other species.

1. reduced ferredoxin:dinitrogen oxidoreductase (ATP-hydrolysing), EC 1.18.6.1
   N2 + 8 Reducedferredoxin + 16 H2O + 16 ATP <=> 8 Oxidizedferredoxin + H2 + 16 ADP + 16 Phosphate + 2 NH3 + 6 H+  (cytosol)
   Genes: mzi:HWN40_01995 or rto:RTO_03610

2. ethylnitronate:oxygen 2-oxidoreductase (nitrite-forming), EC 1.13.12.16
   Ethylnitronate + O2 + H+ + FMNH2 <=> Nitrite + H2O + FMN + Acetaldehyde  (cytosol)
   Genes: ald:GFH31_06300 or bao:BAMF_2926

3. ammonia:ferricytochrome-c oxidoreductase, EC 1.7.2.2
   6 Cytochrome c3+ + 2 H2O + NH3 <=> 6 Cytochrome c2+ + 7 H+ + Nitrite  (cytosol)
   Genes: hbi:HBZC1_10540

4. ATP:carbamate phosphotransferase, EC 2.7.2.2
   Carbamate + ATP <=> ADP + Carbamoylphosphate  (cytosol)
   Genes: haxi:HAALTHF_04080n or ald:GFH31_10350 or ald:GFH31_10345

5. Hydroxylamine Reductase (Nadh), EC 1.7.1.10, 1.7.99.1
   Hydroxylamine + NADH + 2 H+ => H2O + NAD + NH3  (cytosol)
   Genes: mew:MSWAN_2151

Subsystem: Nitrogen metabolism